# Metabolic pathways - Thomasclavelia ramosa (part 4 of 5)
KEGG pathway erm01100
Organism: Thomasclavelia ramosa (Prokaryotes > Bacteria > other Bacillota > Thomasclavelia)
Projected from a reference pathway through KEGG orthologs, so not all of it need apply to this organism.

[Further reactions]
  Propanoyl-CoA <=> Propanoyl phosphate. Propanoyl-CoA + Orthophosphate <=> Propanoyl phosphate + CoA (R00921, EC 2.3.1.8). Catalysed by putative phosphotransacetylase: pduL.
  L-Glutamate <=> L-Glutamine. L-Glutamine + H2O <=> L-Glutamate + Ammonia (R00256, EC 6.3.5.5). Catalysed by carbamoyl-phosphate synthase large subunit: carB; carbamoyl-phosphate synthase small subunit: EYR00_13180.
  L-Glutamate <=> D-Glutamate (R00260, EC 5.1.1.3). Catalysed by glutamate racemase: EYR00_07030, murI (EYR00_09575).
  2-Oxoglutarate <=> L-Glutamate. 2 L-Glutamate + NADP+ <=> L-Glutamine + 2-Oxoglutarate + NADPH + H+ (R00114, EC 1.4.1.13). Catalysed by glutamate synthase (NADPH) large chain: gltB; glutamate synthase (NADPH) small chain: gltA, EYR00_13715.
  Pyridoxine <=> Pyridoxine phosphate. ATP + Pyridoxine <=> ADP + Pyridoxine phosphate (R01909, EC 2.7.1.35). Catalysed by pyridoxine kinase: EYR00_06195.
  Glycine <=> L-Threonine. L-Threonine <=> Glycine + Acetaldehyde (R00751, EC 4.1.2.48). Catalysed by threonine aldolase: EYR00_13755.
  Ammonia <=> Hydroxylamine. Ammonia + NAD+ + H2O <=> Hydroxylamine + NADH + H+ (R00143, EC 1.7.99.1). Catalysed by hydroxylamine reductase: EYR00_14860.
  Acetaldehyde <=> Phosphonoacetaldehyde. Phosphonoacetaldehyde + H2O <=> Acetaldehyde + Orthophosphate (R00747, EC 3.11.1.1). Catalysed by phosphonoacetaldehyde hydrolase: EYR00_01850.
  Acetyl phosphate <=> Acetate. Acetyl phosphate + H2O <=> Acetate + Orthophosphate (R00317, EC 3.6.1.7). Catalysed by acylphosphatase: EYR00_11840.
  Pyruvate <=> Acetyl-CoA. Acetyl-CoA + Formate <=> CoA + Pyruvate (R00212, EC 2.3.1.54). Catalysed by formate C-acetyltransferase: pflB (EYR00_03985).
  Pyruvate <=> (S)-Lactate. (S)-Lactate + NAD+ <=> Pyruvate + NADH + H+ (R00703, EC 1.1.1.27). Catalysed by L-lactate dehydrogenase: EYR00_00680.
  Pyruvate <=> L-Cysteine. L-Cysteine + H2O <=> Hydrogen sulfide + Pyruvate + Ammonia (R00782, EC 4.4.1.13). Catalysed by cysteine-S-conjugate beta-lyase: EYR00_01700, EYR00_02535, EYR00_02755, EYR00_08775.
  L-Cystine <=> Thiocysteine. L-Cystine + H2O <=> Pyruvate + Ammonia + Thiocysteine (R02408, EC 4.4.1.13). Catalysed by cysteine-S-conjugate beta-lyase: EYR00_01700, EYR00_02535, EYR00_02755, EYR00_08775.
  D-Alanine <=> D-Alanyl-D-alanine. ATP + 2 D-Alanine <=> ADP + Orthophosphate + D-Alanyl-D-alanine (R01150, EC 6.3.2.4). Catalysed by D-alanine-D-alanine ligase: EYR00_14275.
  D-Cysteine <=> Pyruvate. D-Cysteine + H2O <=> Hydrogen sulfide + Ammonia + Pyruvate (R01874, EC 4.4.1.15). Catalysed by D-cysteine desulfhydrase: EYR00_00250.
  Phosphoenolpyruvate <=> Pyruvate. Nucleoside triphosphate + Pyruvate <=> NDP + Phosphoenolpyruvate (R02320, EC 2.7.1.40). Catalysed by pyruvate kinase: pyk.
  Oxaloacetate <=> L-Aspartate. L-Aspartate + H2O + Oxygen <=> Oxaloacetate + Ammonia + Hydrogen peroxide (R00357, EC 1.4.3.16). Catalysed by L-aspartate oxidase: EYR00_13605.
  (S)-3-Hydroxyisobutyrate <=> (S)-Methylmalonate semialdehyde. (S)-3-Hydroxyisobutyrate + NAD+ <=> (S)-Methylmalonate semialdehyde + NADH + H+ (R05066, EC 1.1.1.31). Catalysed by 3-hydroxyisobutyrate dehydrogenase: EYR00_07190.
  Mandelonitrile <=> Prunasin. Prunasin + H2O <=> Mandelonitrile + D-Glucose (R02558, EC 3.2.1.21). Catalysed by beta-glucosidase: EYR00_01615, EYR00_10060, EYR00_12375.
  Prunasin <=> Amygdalin. Prunasin + D-Glucose <=> Amygdalin + H2O (R02985, EC 3.2.1.21). Catalysed by beta-glucosidase: EYR00_01615, EYR00_10060, EYR00_12375.
  Quercetin <=> Isoquercitrin. Isoquercitrin + H2O <=> Quercetin + beta-D-Glucose (R13065, EC 3.2.1.21). Catalysed by beta-glucosidase: EYR00_01615, EYR00_10060, EYR00_12375.
  Glycerone phosphate <=> Methylglyoxal. Glycerone phosphate <=> Methylglyoxal + Orthophosphate (R01016, EC 4.2.3.3). Catalysed by methylglyoxal synthase: EYR00_04805.
  D-Fructose 6-phosphate <=> D-Fructose 1,6-bisphosphate. Diphosphate + D-Fructose 6-phosphate <=> Orthophosphate + D-Fructose 1,6-bisphosphate (R00764, EC 2.7.1.90). Catalysed by ATP-dependent phosphofructokinase / diphosphate-dependent phosphofructokinase: EYR00_05475, EYR00_06900, EYR00_14825, EYR00_15025.
  GTP <=> Guanosine 3'-diphosphate 5'-triphosphate. ATP + GTP <=> AMP + Guanosine 3'-diphosphate 5'-triphosphate (R00429, EC 2.7.6.5). Catalysed by GTP diphosphokinase / guanosine-3',5'-bis(diphosphate) 3'-diphosphatase: EYR00_07115; GTP pyrophosphokinase: EYR00_00200, EYR00_14800, EYR00_15105.
  Guanosine 3',5'-bis(diphosphate) <=> GDP. Guanosine 3',5'-bis(diphosphate) + H2O <=> GDP + Diphosphate (R00336, EC 3.1.7.2). Catalysed by GTP diphosphokinase / guanosine-3',5'-bis(diphosphate) 3'-diphosphatase: EYR00_07115.
  GDP <=> GTP. GTP + Pyruvate <=> GDP + Phosphoenolpyruvate (R00430, EC 2.7.1.40). Catalysed by pyruvate kinase: pyk.
  Guanine <=> GMP. GMP + Diphosphate <=> Guanine + 5-Phospho-alpha-D-ribose 1-diphosphate (R01229, EC 2.4.2.22, 2.4.2.8). Catalysed by xanthine phosphoribosyltransferase: EYR00_07255; bifunctional protein TilS/HprT: hpt (EYR00_01560).
  Xanthine <=> Xanthosine 5'-phosphate. Xanthosine 5'-phosphate + Diphosphate <=> Xanthine + 5-Phospho-alpha-D-ribose 1-diphosphate (R02142, EC 2.4.2.22, 2.4.2.8). Catalysed by xanthine phosphoribosyltransferase: EYR00_07255; bifunctional protein TilS/HprT: hpt.
  Xanthosine <=> Xanthine. Xanthosine + Orthophosphate <=> Xanthine + alpha-D-Ribose 1-phosphate (R02297, EC 2.4.2.1). Catalysed by purine-nucleoside phosphorylase: EYR00_02275; purine-nucleoside phosphorylase: deoD.
  dGTP <=> dGMP. dGTP + H2O <=> dGMP + Diphosphate (R01855, EC 3.6.1.-). Catalysed by XTP/dITP diphosphohydrolase: rdgB (EYR00_11515).
  dGTP <=> Deoxyguanosine. dGTP + H2O <=> Deoxyguanosine + Triphosphate (R01856, EC 3.1.5.1). Catalysed by dGTPase: EYR00_05380, EYR00_09870.
  Deoxyguanosine <=> Guanine. Deoxyguanosine + Orthophosphate <=> Guanine + 2-Deoxy-D-ribose 1-phosphate (R01969, EC 2.4.2.1). Catalysed by purine-nucleoside phosphorylase: EYR00_02275; purine-nucleoside phosphorylase: deoD.
  GTP <=> dGTP. GTP + Formate <=> dGTP + CO2 + H2O (R11633, EC 1.1.98.6). Catalysed by ribonucleoside-triphosphate reductase (formate): nrdD (EYR00_01310), nrdD (EYR00_01315), EYR00_12535.
  Dihydrofolate <=> Folate. Dihydrofolate + NAD+ <=> Folate + NADH + H+ (R02235, EC 1.5.1.3). Catalysed by dihydrofolate reductase: EYR00_06040.
  Folate <=> Tetrahydrofolate. Tetrahydrofolate + 2 NAD+ <=> Folate + 2 NADH + 2 H+ (R00937, EC 1.5.1.3). Catalysed by dihydrofolate reductase: EYR00_06040.
  Folinic acid <=> 5,10-Methenyltetrahydrofolate. ATP + Folinic acid + H+ <=> ADP + Orthophosphate + 5,10-Methenyltetrahydrofolate (R02301, EC 6.3.3.2). Catalysed by 5-formyltetrahydrofolate cyclo-ligase: EYR00_06505.
  Tetrahydrofolate <=> 10-Formyltetrahydrofolate. L-Methionyl-tRNA + 10-Formyltetrahydrofolate <=> Tetrahydrofolate + N-Formylmethionyl-tRNA (R03940, EC 2.1.2.9). Catalysed by methionyl-tRNA formyltransferase: EYR00_10395.
  Tetrahydrofolate <=> 5,10-Methenyltetrahydrofolate. 5'-Phosphoribosylglycinamide + 5,10-Methenyltetrahydrofolate + H2O <=> 5'-Phosphoribosyl-N-formylglycinamide + Tetrahydrofolate (R04326, EC 2.1.2.2). Catalysed by phosphoribosylglycinamide formyltransferase 1: EYR00_08375.
  Folate <=> Tetrahydrofolate. Tetrahydrofolate + 2 NADP+ <=> Folate + 2 NADPH + 2 H+ (R00940, EC 1.5.1.3). Catalysed by dihydrofolate reductase: EYR00_06040.
  Dihydrofolate <=> Folate. Dihydrofolate + NADP+ <=> Folate + NADPH + H+ (R02236, EC 1.5.1.3). Catalysed by dihydrofolate reductase: EYR00_06040.
  L-Methionine <=> Methanethiol. O-Acetyl-L-homoserine + Methanethiol <=> L-Methionine + Acetate (R00651, EC 2.5.1.49). Catalysed by O-acetylhomoserine (thiol)-lyase: EYR00_05500, EYR00_14925.
  Thiosulfate <=> Sulfite. Thiosulfate + Cyanide ion <=> Sulfite + Thiocyanate (R01931, EC 2.8.1.1). Catalysed by thiosulfate sulfurtransferase: EYR00_14130.
  Adenosine <=> Adenine. Adenosine + Orthophosphate <=> Adenine + alpha-D-Ribose 1-phosphate (R01561, EC 2.4.2.1). Catalysed by purine-nucleoside phosphorylase: EYR00_02275; purine-nucleoside phosphorylase: deoD; purine-nucleoside/S-methyl-5'-thioadenosine phosphorylase / adenosine deaminase: pgeF.
  AMP <=> Adenine. AMP + Diphosphate <=> Adenine + 5-Phospho-alpha-D-ribose 1-diphosphate (R00190, EC 2.4.2.7). Catalysed by adenine phosphoribosyltransferase: EYR00_07110.
  dATP <=> dADP. dATP + Pyruvate <=> dADP + Phosphoenolpyruvate (R01138, EC 2.7.1.40). Catalysed by pyruvate kinase: pyk.
  dADP <=> dAMP. ATP + dAMP <=> ADP + dADP (R01547, EC 2.7.4.3). Catalysed by adenylate kinase: EYR00_13845.
  Deoxyadenosine <=> Adenine. Deoxyadenosine + Orthophosphate <=> Adenine + 2-Deoxy-D-ribose 1-phosphate (R02557, EC 2.4.2.1). Catalysed by purine-nucleoside phosphorylase: EYR00_02275; purine-nucleoside phosphorylase: deoD.
  ATP <=> dATP. ATP + Formate <=> dATP + CO2 + H2O (R11634, EC 1.1.98.6). Catalysed by ribonucleoside-triphosphate reductase (formate): nrdD, EYR00_12535.
  Sulfite <=> Hydrogen sulfide. Sulfite + 3 NADH + 3 H+ <=> Hydrogen sulfide + 3 NAD+ + 3 H2O (R10146). Catalysed by anaerobic sulfite reductase subunit C: asrC; anaerobic sulfite reductase subunit A: asrA; anaerobic sulfite reductase subunit B: asrB.
  L-Methionine <=> L-Methionine S-oxide. L-Methionine + Thioredoxin disulfide + H2O <=> L-Methionine S-oxide + Thioredoxin (R02025, EC 1.8.4.14). Catalysed by L-methionine (R)-S-oxide reductase: EYR00_08010.
  Cob(I)yrinate a,c diamide <=> Adenosyl cobyrinate a,c diamide. Cob(I)yrinate a,c diamide + ATP <=> Adenosyl cobyrinate a,c diamide + Triphosphate (R05220, EC 2.5.1.17). Catalysed by cob(I)alamin adenosyltransferase: EYR00_10865.
  1-(5'-Phosphoribosyl)-5-amino-4-imidazolecarboxamide <=> 5-Amino-4-imidazolecarboxyamide. 1-(5'-Phosphoribosyl)-5-amino-4-imidazolecarboxamide + Diphosphate <=> 5-Amino-4-imidazolecarboxyamide + 5-Phospho-alpha-D-ribose 1-diphosphate (R04378, EC 2.4.2.7). Catalysed by adenine phosphoribosyltransferase: EYR00_07110.
  Hypoxanthine <=> Deoxyinosine. Deoxyinosine + Orthophosphate <=> Hypoxanthine + 2-Deoxy-D-ribose 1-phosphate (R02748, EC 2.4.2.1). Catalysed by purine-nucleoside phosphorylase: EYR00_02275; purine-nucleoside phosphorylase: deoD.
  IMP <=> Hypoxanthine. IMP + Diphosphate <=> Hypoxanthine + 5-Phospho-alpha-D-ribose 1-diphosphate (R01132, EC 2.4.2.8). Catalysed by bifunctional protein TilS/HprT: hpt.
  Dimethylallyl diphosphate <=> tRNA containing 6-isopentenyladenosine. Dimethylallyl diphosphate + tRNA adenine <=> Diphosphate + tRNA containing 6-isopentenyladenosine (R01122, EC 2.5.1.75). Catalysed by tRNA dimethylallyltransferase: miaA (EYR00_05330).
  2-Oxobutanoate <=> Propanoyl-CoA. 2 Oxidized ferredoxin + 2-Oxobutanoate + CoA <=> 2 Reduced ferredoxin + Propanoyl-CoA + CO2 + 2 H+ (R01199, EC 1.2.7.1). Catalysed by pyruvate ferredoxin oxidoreductase alpha subunit: EYR00_11750; pyruvate ferredoxin oxidoreductase gamma subunit: EYR00_11755.
  2-Oxobutanoate <=> Propanoyl-CoA. 2-Oxobutanoate + CoA <=> Propanoyl-CoA + Formate (R06987, EC 2.3.1.54). Catalysed by formate C-acetyltransferase: pflB.
  D-Fructose <=> D-Fructose 6-phosphate. ATP + D-Fructose <=> ADP + D-Fructose 6-phosphate (R00760, EC 2.7.1.4). Catalysed by fructokinase: EYR00_03995.
  D-Fructose 1-phosphate <=> Glycerone phosphate. D-Fructose 1-phosphate <=> Glycerone phosphate + D-Glyceraldehyde (R02568, EC 4.1.2.13). Catalysed by fructose-bisphosphate aldolase, class I: EYR00_04435; fructose-bisphosphate aldolase, class II: fba.
  D-Fructose 1-phosphate <=> D-Fructose 1,6-bisphosphate. ATP + D-Fructose 1-phosphate <=> ADP + D-Fructose 1,6-bisphosphate (R13203, EC 2.7.1.56). Catalysed by 1-phosphofructokinase: pfkB (EYR00_03470).
  D-Mannose <=> D-Mannose 6-phosphate. Protein N(pi)-phospho-L-histidine + D-Mannose <=> Protein histidine + D-Mannose 6-phosphate (R02630, EC 2.7.1.191). Catalysed by mannose PTS system EIIAB component: manX (EYR00_00750); mannose PTS system EIIC component: EYR00_00755, EYR00_11025; mannose PTS system EIID component: EYR00_00760.
  D-Fructose <=> D-Fructose 1-phosphate. Protein N(pi)-phospho-L-histidine + D-Fructose <=> Protein histidine + D-Fructose 1-phosphate (R03232, EC 2.7.1.202). Catalysed by fructose PTS system EIIA component: EYR00_02700, EYR00_06295; fructose PTS system EIIB component: EYR00_02705, EYR00_06300; fructose PTS system EIIBC or EIIC component: EYR00_02710, EYR00_03475, EYR00_06305.
  alpha-D-Glucose <=> beta-D-Glucose (R01602, EC 5.1.3.3). Catalysed by aldose 1-epimerase: EYR00_05085.
  beta-D-Glucose <=> beta-D-Glucose 6-phosphate. ATP + beta-D-Glucose <=> ADP + beta-D-Glucose 6-phosphate (R01600, EC 2.7.1.2). Catalysed by glucokinase: EYR00_05095, EYR00_06775.
  alpha-D-Glucose <=> Dextrin. Dextrin + H2O <=> D-Glucose + Dextrin (R01791, EC 3.2.1.10). Catalysed by oligo-1,6-glucosidase: EYR00_03410, EYR00_14795.
  alpha-D-Glucose 6-phosphate <=> alpha-D-Glucose. Protein N(pi)-phospho-L-histidine + D-Glucose <=> Protein histidine + alpha-D-Glucose 6-phosphate (R02738, EC 2.7.1.199). Catalysed by sugar PTS system EIIA component: EYR00_02685, EYR00_03920, EYR00_05150, EYR00_11580, EYR00_12410, EYR00_12705, EYR00_14665, EYR00_15470; maltose/glucose PTS system EIICB component: EYR00_15485; glucose PTS system EIICBA or EIICB component: EYR00_00740.
  CTP <=> CMP. CTP + H2O <=> CMP + Diphosphate (R00515, EC 3.6.1.-). Catalysed by nucleoside triphosphate pyrophosphatase: maf (EYR00_06890).
  Cytidine <=> Uridine. Cytidine + H2O <=> Uridine + Ammonia (R01878, EC 3.5.4.5). Catalysed by cytidine deaminase: cdd (EYR00_10515).
  Cytidine <=> Cytosine. Cytidine + Orthophosphate <=> Cytosine + alpha-D-Ribose 1-phosphate (R02296, EC 2.4.2.2). Catalysed by pyrimidine-nucleoside phosphorylase: EYR00_10385.
  CMP <=> Cytidine. ATP + Cytidine <=> ADP + CMP (R00513, EC 2.7.1.48). Catalysed by uridine kinase: EYR00_06835.
  CMP <=> Cytidine. UTP + Cytidine <=> UDP + CMP (R00516). Catalysed by uridine kinase: EYR00_06835.
  CMP <=> Cytidine. GTP + Cytidine <=> GDP + CMP (R00517, EC 2.7.1.48). Catalysed by uridine kinase: EYR00_06835.
  CMP <=> Cytidine. dATP + Cytidine <=> dADP + CMP (R01548). Catalysed by uridine kinase: EYR00_06835.
  CMP <=> Cytidine. dGTP + Cytidine <=> dGDP + CMP (R02091). Catalysed by uridine kinase: EYR00_06835.
  CMP <=> Cytidine. dCTP + Cytidine <=> dCDP + CMP (R02371). Catalysed by uridine kinase: EYR00_06835.
  CMP <=> Cytidine. dUTP + Cytidine <=> dUDP + CMP (R02372). Catalysed by uridine kinase: EYR00_06835.
  CDP <=> CMP. ATP + CMP <=> ADP + CDP (R00512, EC 2.7.4.25). Catalysed by CMP/dCMP kinase: EYR00_04830.
  dUDP <=> dUMP. ATP + dUMP <=> ADP + dUDP (R02098, EC 2.7.4.9). Catalysed by dTMP kinase: EYR00_00170.
  dUMP <=> dCMP. dCMP + H2O <=> dUMP + Ammonia (R01663, EC 3.5.4.12). Catalysed by dCMP deaminase: EYR00_09610.
  dUTP <=> UTP. UTP + Formate <=> dUTP + CO2 + H2O (R11635, EC 1.1.98.6). Catalysed by ribonucleoside-triphosphate reductase (formate): nrdD, EYR00_12535.
  CTP <=> dCTP. CTP + Formate <=> dCTP + CO2 + H2O (R11636, EC 1.1.98.6). Catalysed by ribonucleoside-triphosphate reductase (formate): nrdD, EYR00_12535.
  L-Serine <=> Dehydroalanine. L-Serine <=> Dehydroalanine + H2O (R00590, EC 4.3.1.17). Catalysed by L-serine dehydratase: EYR00_09400.
  L-Serine <=> 5,10-Methylenetetrahydromethanopterin. L-Serine + 5,6,7,8-Tetrahydromethanopterin <=> 5,10-Methylenetetrahydromethanopterin + Glycine + H2O (R09099, EC 2.1.2.1). Catalysed by glycine hydroxymethyltransferase: EYR00_00575.
  Chitobiose <=> N-Acetyl-D-glucosamine. Chitobiose + H2O <=> 2 N-Acetyl-D-glucosamine (R00022, EC 3.2.1.52). Catalysed by beta-N-acetylhexosaminidase: EYR00_07055, EYR00_15070; hexosaminidase: EYR00_05580, EYR00_13260, EYR00_13345, EYR00_13495.
  Hydroxyproline <=> L-1-Pyrroline-3-hydroxy-5-carboxylate. Hydroxyproline + NAD+ <=> L-1-Pyrroline-3-hydroxy-5-carboxylate + NADH + H+ (R03291, EC 1.5.1.2). Catalysed by pyrroline-5-carboxylate reductase: proC.
  Hydroxyproline <=> L-1-Pyrroline-3-hydroxy-5-carboxylate. Hydroxyproline + NADP+ <=> L-1-Pyrroline-3-hydroxy-5-carboxylate + NADPH + H+ (R03293, EC 1.5.1.2). Catalysed by pyrroline-5-carboxylate reductase: proC.
  alpha-D-Ribose 1-phosphate <=> D-Ribose 5-phosphate (R01057, EC 5.4.2.2, 5.4.2.7). Catalysed by phosphoglucomutase: EYR00_10860; phosphopentomutase: EYR00_07655.
  UMP <=> UTP. UTP + H2O <=> UMP + Diphosphate (R00662, EC 3.6.1.-). Catalysed by nucleoside triphosphate pyrophosphatase: maf.
  UMP <=> Uracil. UMP + Diphosphate <=> Uracil + 5-Phospho-alpha-D-ribose 1-diphosphate (R00966, EC 2.4.2.9). Catalysed by uracil phosphoribosyltransferase: EYR00_00580.
  UMP <=> Uridine. UTP + Uridine <=> UDP + UMP (R00967). Catalysed by uridine kinase: EYR00_06835.
  UMP <=> Uridine. GTP + Uridine <=> GDP + UMP (R00968, EC 2.7.1.48). Catalysed by uridine kinase: EYR00_06835.
  UMP <=> Uridine. ITP + Uridine <=> IDP + UMP (R00970). Catalysed by uridine kinase: EYR00_06835.
  UMP <=> Uridine. dGTP + Uridine <=> dGDP + UMP (R01880). Catalysed by uridine kinase: EYR00_06835.
  UMP <=> Uridine. dTTP + Uridine <=> dTDP + UMP (R02097). Catalysed by uridine kinase: EYR00_06835.
  UMP <=> Uridine. dCTP + Uridine <=> dCDP + UMP (R02327). Catalysed by uridine kinase: EYR00_06835.
  UMP <=> Uridine. dUTP + Uridine <=> dUDP + UMP (R02332). Catalysed by uridine kinase: EYR00_06835.
  Riboflavin <=> FMN. FMN + H2O <=> Riboflavin + Orthophosphate (R00548, EC 3.1.3.102). Catalysed by FMN hydrolase / 5-amino-6-(5-phospho-D-ribitylamino)uracil phosphatase: EYR00_08350.
  Thiamin diphosphate <=> Thiamin monophosphate. Thiamin diphosphate + H2O <=> Thiamin monophosphate + Orthophosphate (R00615, EC 3.6.1.-). Catalysed by ribosome biogenesis GTPase / thiamine phosphate phosphatase: rsgA.
  Thiamin diphosphate <=> Thiamin triphosphate. Thiamin diphosphate + ADP <=> Thiamin triphosphate + AMP (R11319, EC 2.7.4.3). Catalysed by adenylate kinase: EYR00_13845.
  Menaquinone <=> Menaquinol. Menaquinone + H+ + NADH <=> Menaquinol + NAD+ (R02964, EC 1.6.5.2). Catalysed by NAD(P)H dehydrogenase (quinone): EYR00_13530; NAD(P)H dehydrogenase (quinone): EYR00_13670.
  meso-2,6-Diaminoheptanedioate <=> UDP-N-acetylmuramoyl-L-alanyl-gamma-D-glutamyl-meso-2,6-diaminopimelate. ATP + UDP-N-acetylmuramoyl-L-alanyl-D-glutamate + meso-2,6-Diaminoheptanedioate <=> ADP + Orthophosphate + UDP-N-acetylmuramoyl-L-alanyl-gamma-D-glutamyl-meso-2,6-diaminopimelate (R02788, EC 6.3.2.13). Catalysed by UDP-N-acetylmuramoyl-L-alanyl-D-glutamate--2,6-diaminopimelate ligase: EYR00_03970, EYR00_09675.
  UDP-N-acetylmuramoyl-L-alanyl-gamma-D-glutamyl-meso-2,6-diaminopimelate <=> UDP-N-acetylmuramoyl-L-alanyl-D-glutamyl-6-carboxy-L-lysyl-D-alanyl-D-alanine. ATP + UDP-N-acetylmuramoyl-L-alanyl-gamma-D-glutamyl-meso-2,6-diaminopimelate + D-Alanyl-D-alanine <=> ADP + Orthophosphate + UDP-N-acetylmuramoyl-L-alanyl-D-glutamyl-6-carboxy-L-lysyl-D-alanyl-D-alanine (R04617, EC 6.3.2.10). Catalysed by UDP-N-acetylmuramoyl-tripeptide--D-alanyl-D-alanine ligase: EYR00_14280.
  UDP-N-acetylmuramoyl-L-alanyl-D-glutamyl-6-carboxy-L-lysyl-D-alanyl-D-alanine <=> Undecaprenyl-diphospho-N-acetylmuramoyl-L-alanyl-D-glutamyl-meso-2,6-diaminopimeloyl-D-alanyl-D-alanine. UDP-N-acetylmuramoyl-L-alanyl-D-glutamyl-6-carboxy-L-lysyl-D-alanyl-D-alanine + di-trans,poly-cis-Undecaprenyl phosphate <=> UMP + Undecaprenyl-diphospho-N-acetylmuramoyl-L-alanyl-D-glutamyl-meso-2,6-diaminopimeloyl-D-alanyl-D-alanine (R05630, EC 2.7.8.13). Catalysed by phospho-N-acetylmuramoyl-pentapeptide-transferase: EYR00_10080.
  Undecaprenyl-diphospho-N-acetylmuramoyl-L-alanyl-D-glutamyl-meso-2,6-diaminopimeloyl-D-alanyl-D-alanine <=> Undecaprenyl-diphospho-N-acetylmuramoyl-(N-acetylglucosamine)-L-alanyl-D-glutamyl-meso-2,6-diaminopimeloyl-D-alanyl-D-alanine. Undecaprenyl-diphospho-N-acetylmuramoyl-L-alanyl-D-glutamyl-meso-2,6-diaminopimeloyl-D-alanyl-D-alanine + UDP-N-acetyl-alpha-D-glucosamine <=> Undecaprenyl-diphospho-N-acetylmuramoyl-(N-acetylglucosamine)-L-alanyl-D-glutamyl-meso-2,6-diaminopimeloyl-D-alanyl-D-alanine + UDP (R05032, EC 2.4.1.227). Catalysed by UDP-N-acetylglucosamine--N-acetylmuramyl-(pentapeptide) pyrophosphoryl-undecaprenol N-acetylglucosamine transferase: murG (EYR00_10045).
  Sucrose <=> D-Glucose + D-Fructose. Sucrose + H2O <=> D-Fructose + D-Glucose (R00801, EC 3.2.1.10, 3.2.1.26). Catalysed by oligo-1,6-glucosidase: EYR00_03410, EYR00_14795; beta-fructofuranosidase: EYR00_04025, EYR00_11060.
  alpha,alpha'-Trehalose 6-phosphate <=> D-Glucose. H2O + alpha,alpha'-Trehalose 6-phosphate <=> D-Glucose + D-Glucose 6-phosphate (R00837, EC 3.2.1.122, 3.2.1.93). Catalysed by trehalose-6-phosphate hydrolase: treC (EYR00_11265); maltose-6'-phosphate glucosidase: EYR00_11590, EYR00_12415, EYR00_14695.
  Cellobiose <=> D-Glucose. Cellobiose + H2O <=> 2 D-Glucose (R00306, EC 3.2.1.21). Catalysed by beta-glucosidase: EYR00_01615, EYR00_10060, EYR00_12375.
  Cellodextrin <=> Cellobiose. Cellodextrin + (n-2) H2O <=> (n-2) D-Glucose + Cellobiose (R02887, EC 3.2.1.21). Catalysed by beta-glucosidase: EYR00_01615, EYR00_10060, EYR00_12375.
  beta-D-Glucoside <=> D-Glucose. beta-D-Glucoside + H2O <=> D-Glucose + ROH (R03527, EC 3.2.1.21). Catalysed by beta-glucosidase: EYR00_01615, EYR00_10060, EYR00_12375.
  O-Succinyl-L-homoserine <=> 2-Oxobutanoate. O-Succinyl-L-homoserine + H2O <=> 2-Oxobutanoate + Succinate + Ammonia (R00999, EC 2.5.1.48). Catalysed by cystathionine gamma-synthase: EYR00_02530.
  O-Succinyl-L-homoserine <=> L-Homocysteine. O-Succinyl-L-homoserine + Hydrogen sulfide <=> L-Homocysteine + Succinate (R01288, EC 2.5.1.48). Catalysed by cystathionine gamma-synthase: EYR00_02530.
  Nicotinate D-ribonucleotide <=> Nicotinate. Nicotinate D-ribonucleotide + Diphosphate + ADP + Orthophosphate <=> Nicotinate + 5-Phospho-alpha-D-ribose 1-diphosphate + ATP + H2O + H+ (R01724, EC 6.3.4.21). Catalysed by nicotinate phosphoribosyltransferase: EYR00_09255.
  Nicotinate D-ribonucleoside <=> Nicotinate. Nicotinate D-ribonucleoside + Orthophosphate <=> Nicotinate + alpha-D-Ribose 1-phosphate + H+ (R02295, EC 2.4.2.1). Catalysed by purine-nucleoside phosphorylase: EYR00_02275; purine-nucleoside phosphorylase: deoD.
  NAD+ <=> NADP+. ATP + NAD+ <=> ADP + NADP+ (R00104, EC 2.7.1.23). Catalysed by NAD+ kinase: EYR00_03620.
  NAD+ <=> Nicotinamide. NAD+ + Histone N6-acetyl-L-lysine + H2O <=> Nicotinamide + Histone-L-lysine + O-Acetyl-ADP-ribose + H+ (R10633, EC 2.3.1.286). Catalysed by NAD-dependent protein deacetylase/lipoamidase: EYR00_04745.
  NAD+ <=> Nicotinamide. NAD+ + Protein N6-acetyl-L-lysine + H2O <=> Nicotinamide + Protein lysine + O-Acetyl-ADP-ribose + H+ (R10634, EC 2.3.1.286). Catalysed by NAD-dependent protein deacetylase/lipoamidase: EYR00_04745.
  dGDP <=> dGTP. dGTP + Pyruvate <=> dGDP + Phosphoenolpyruvate (R01858, EC 2.7.1.40). Catalysed by pyruvate kinase: pyk.
  dGDP <=> dGMP. ATP + dGMP <=> ADP + dGDP (R02090, EC 2.7.4.8). Catalysed by guanylate kinase: EYR00_03845.
  dCDP <=> dCMP. ATP + dCMP <=> ADP + dCDP (R01665, EC 2.7.4.25). Catalysed by CMP/dCMP kinase: EYR00_04830.
  L-Alanine <=> Pyruvate. L-Alanine + NAD+ + H2O <=> Pyruvate + Ammonia + NADH + H+ (R00396, EC 1.4.1.1). Catalysed by alanine dehydrogenase: ald (EYR00_09320).
  L-Alanine <=> D-Alanine (R00401, EC 5.1.1.1). Catalysed by alanine racemase: alr (EYR00_12325).
  Indole <=> L-Tryptophan. L-Serine + Indole <=> L-Tryptophan + H2O (R00674, EC 4.2.1.20). Catalysed by tryptophan synthase alpha chain: EYR00_10155; tryptophan synthase beta chain: trpB.
  Pyridoxamine phosphate <=> Pyridoxamine. ATP + Pyridoxamine <=> ADP + Pyridoxamine phosphate (R02493, EC 2.7.1.35). Catalysed by pyridoxine kinase: EYR00_06195.
  O-Phospho-L-serine <=> L-Cysteine. O-Phospho-L-serine + Hydrogen sulfide <=> L-Cysteine + Orthophosphate (R07274, EC 2.5.1.47). Catalysed by cysteine synthase: cysK.
  Thymine <=> Thymidine. Thymidine + Orthophosphate <=> Thymine + 2-Deoxy-D-ribose 1-phosphate (R01570, EC 2.4.2.2). Catalysed by pyrimidine-nucleoside phosphorylase: EYR00_10385.
  Thymidine <=> dTMP. ATP + Thymidine <=> ADP + dTMP (R01567, EC 2.7.1.21). Catalysed by thymidine kinase: EYR00_01475.
  dTTP <=> dTMP. dTTP + H2O <=> dTMP + Diphosphate (R11323, EC 3.6.1.-). Catalysed by nucleoside triphosphate pyrophosphatase: maf.
  7,8-Diaminononanoate <=> 8-Amino-7-(carboxyamino)nonanoate. 7,8-Diaminononanoate + CO2 <=> 8-Amino-7-(carboxyamino)nonanoate (R12933, EC 6.3.3.3). Catalysed by dethiobiotin synthetase: bioD.
  Biotin <=> Biotinyl-5'-AMP. ATP + Biotin <=> Diphosphate + Biotinyl-5'-AMP (R01074, EC 6.3.4.15). Catalysed by BirA family transcriptional regulator, biotin operon repressor / biotin---[acetyl-CoA-carboxylase] ligase: EYR00_02605, EYR00_14735.
  Biotinyl-5'-AMP <=> Holo-[carboxylase]. Biotinyl-5'-AMP + Apo-[carboxylase] <=> AMP + Holo-[carboxylase] (R05145, EC 6.3.4.15). Catalysed by BirA family transcriptional regulator, biotin operon repressor / biotin---[acetyl-CoA-carboxylase] ligase: EYR00_02605, EYR00_14735.
  HCO3- <=> CO2. HCO3- + H+ <=> CO2 + H2O (R10092, EC 4.2.1.1). Catalysed by carbonic anhydrase: EYR00_13615.
  Maltose <=> D-Glucose. Amylose + n D-Glucose <=> n Maltose (R05196, EC 2.4.1.25). Catalysed by 4-alpha-glucanotransferase: malQ.
  Tetrahydrobiopterin <=> 7,8-Dihydrobiopterin. Tetrahydrobiopterin + NADP+ <=> 7,8-Dihydrobiopterin + NADPH + H+ (R11765, EC 1.5.1.3). Catalysed by dihydrofolate reductase: EYR00_06040.
  Naringenin <=> Naringenin 7-O-beta-D-glucoside. Naringenin 7-O-beta-D-glucoside + H2O <=> Naringenin + beta-D-Glucose (R13081, EC 3.2.1.21). Catalysed by beta-glucosidase: EYR00_01615, EYR00_10060, EYR00_12375.
  (S)-4-Hydroxymandelonitrile <=> Dhurrin. Dhurrin + H2O <=> (S)-4-Hydroxymandelonitrile + beta-D-Glucose (R10035, EC 3.2.1.21). Catalysed by beta-glucosidase: EYR00_01615, EYR00_10060, EYR00_12375.
  Galactosylceramide <=> GM4. Galactosylceramide + N-Acetylneuraminate <=> GM4 + H2O (R04018, EC 3.2.1.18). Catalysed by sialidase-1: EYR00_12930.
  Reduced FMN <=> FMN. Reduced FMN + NADP+ <=> FMN + NADPH + H+ (R05706, EC 1.5.1.38). Catalysed by FMN reductase (NADPH): EYR00_10640.
  (GalNAc)2 (GlcA)1 (S)2 <=> DWA-2. G12336 + H2O <=> DWA-2 + N-Acetylgalactosamine 4-sulfate (R07825, EC 3.2.1.35). Catalysed by hyaluronoglucosaminidase: EYR00_03915, EYR00_03935.
  Propanoate <=> Propanoyl phosphate. ATP + Propanoate <=> ADP + Propanoyl phosphate (R01353, EC 2.7.2.1). Catalysed by acetate kinase: EYR00_05915, EYR00_07230.
  D-Tagatose 6-phosphate <=> D-Tagatose 1,6-bisphosphate. D-Tagatose 6-phosphate + ATP <=> D-Tagatose 1,6-bisphosphate + ADP (R03236, EC 2.7.1.11). Catalysed by 6-phosphofructokinase 1: pfkA; ATP-dependent phosphofructokinase / diphosphate-dependent phosphofructokinase: EYR00_05475, EYR00_06900, EYR00_14825, EYR00_15025.
  D-Tagatose 1,6-bisphosphate <=> D-Glyceraldehyde 3-phosphate. D-Tagatose 1,6-bisphosphate <=> Glycerone phosphate + D-Glyceraldehyde 3-phosphate (R01069, EC 4.1.2.40). Catalysed by D-tagatose-1,6-bisphosphate aldolase subunit GatZ/KbaZ: EYR00_02695.
  D-Tagatose 6-phosphate <=> D-Tagatose 1,6-bisphosphate. CTP + D-Tagatose 6-phosphate <=> CDP + D-Tagatose 1,6-bisphosphate (R03237, EC 2.7.1.11). Catalysed by 6-phosphofructokinase 1: pfkA.
  D-Tagatose 6-phosphate <=> D-Tagatose 1,6-bisphosphate. UTP + D-Tagatose 6-phosphate <=> UDP + D-Tagatose 1,6-bisphosphate (R03238, EC 2.7.1.11). Catalysed by 6-phosphofructokinase 1: pfkA.
  D-Tagatose 6-phosphate <=> D-Tagatose 1,6-bisphosphate. ITP + D-Tagatose 6-phosphate <=> IDP + D-Tagatose 1,6-bisphosphate (R03239, EC 2.7.1.11). Catalysed by 6-phosphofructokinase 1: pfkA.
  Agmatine <=> N1-[(S)-3-amino-3-carboxypropyl]agmatine. N1-[(S)-3-amino-3-carboxypropyl]agmatine + NADP+ + H2O <=> Agmatine + L-Aspartate 4-semialdehyde + NADPH + H+ (R13291, EC 1.5.1.55). Catalysed by carboxyaminopropylagmatine dehydrogenase: EYR00_00660.
  N1-[(S)-3-amino-3-carboxypropyl]agmatine <=> N1-(3-Aminopropyl)agmatine. N1-[(S)-3-amino-3-carboxypropyl]agmatine <=> N1-(3-Aminopropyl)agmatine + CO2 (R13284, EC 4.1.1.127). Catalysed by carboxyaminopropylagmatine decarboxylase: nspC (EYR00_00665).
